Cardiolipin Biosynthesis CL(18:1(9Z)/22:5(4Z,7Z,10Z,13Z,16Z)/18:4(6Z,9Z,12Z,15Z)/20:5(5Z,8Z,11Z,14Z,17Z)) (SMP0215998, PW217691)

Organism: Homo sapiens
Category: Metabolite Pathway / Metabolic

Description:
Cardiolipin (CL) is an important component of the inner mitochondrial membrane where it constitutes about 20% of the total lipid composition. It is essential for the optimal function of numerous enzymes that are involved in mitochondrial energy metabolism (Wikipedia). Cardiolipin biosynthesis occurs mainly in the mitochondria, but there also exists an alternative synthesis route for CDP-diacylglycerol that takes place in the endoplasmic reticulum. This second route may supplement this pathway. All membrane-localized enzymes are coloured dark green in the image. First, dihydroxyacetone phosphate (or glycerone phosphate) from glycolysis is used by the cytosolic enzyme glycerol-3-phosphate dehydrogenase [NAD(+)] to synthesize sn-glycerol 3-phosphate. Second, the mitochondrial outer membrane enzyme glycerol-3-phosphate acyltransferase esterifies an acyl-group to the sn-1 position of sn-glycerol 3-phosphate to form 1-acyl-sn-glycerol 3-phosphate (lysophosphatidic acid or LPA). Third, the enzyme 1-acyl-sn-glycerol-3-phosphate acyltransferase converts LPA into phosphatidic acid (PA or 1,2-diacyl-sn-glycerol 3-phosphate) by esterifying an acyl-group to the sn-2 position of the glycerol backbone. PA is then transferred to the inner mitochondrial membrane to continue cardiolipin synthesis. Fourth, magnesium-dependent phosphatidate cytidylyltransferase catalyzes the conversion of PA into CDP-diacylglycerol. Fifth, CDP-diacylglycerol--glycerol-3-phosphate 3-phosphatidyltransferase synthesizes phosphatidylglycerophosphate (PGP). Sixth, phosphatidylglycerophosphatase and protein-tyrosine phosphatase dephosphorylates PGP to form phosphatidylglycerol (PG). Last, cardiolipin synthase catalyzes the synthesis of cardiolipin by transferring a phosphatidyl group from a second CDP-diacylglycerol to PG. It requires a divalent metal cation cofactor.

Proteins:
Glycerol-3-phosphate dehydrogenase [NAD(+)], cytoplasmic (GPD1, P21695); 1-Acyl-sn-glycerol-3-phosphate acyltransferase epsilon (AGPAT5, Q9NUQ2); Phosphatidate cytidylyltransferase 2 (CDS2, O95674); CDP-diacylglycerol--glycerol-3-phosphate 3-phosphatidyltransferase, mitochondrial (PGS1, Q32NB8); Phosphatidylglycerophosphatase and protein-tyrosine phosphatase 1 (PTPMT1, Q8WUK0); Cardiolipin synthase (CRLS1, Q9UJA2); Glycerol-3-phosphate acyltransferase

Genes in the diagram:
GPAM

Metabolites:
CDP-DG(18:1(9Z)/22:5(4Z,7Z,10Z,13Z,16Z)); Coenzyme A; Cytidine monophosphate; Cytidine triphosphate; Dihydroxyacetone phosphate; Glycerol 3-phosphate; Hydrogen Ion; LysoPA(18:1(9Z)/0:0); NAD; NADH; Oleoyl-CoA; Osbondoyl-CoA; PA(18:1(9Z)/22:5(4Z,7Z,10Z,13Z,16Z)); PG(16:0/16:0); PGP(18:1(9Z)/22:5(4Z,7Z,10Z,13Z,16Z)); Phosphate; Pyrophosphate; Water

Reactions among these elements:
1. Dihydroxyacetone phosphate + NADH => Glycerol 3-phosphate + NAD; catalysed by Glycerol-3-phosphate dehydrogenase [NAD(+)], cytoplasmic (GPD1)
2. Oleoyl-CoA + Glycerol 3-phosphate => Coenzyme A + LysoPA(18:1(9Z)/0:0); catalysed by Glycerol-3-phosphate acyltransferase (GPAM), glycerol-3-phosphate acyltransferase
3. LysoPA(18:1(9Z)/0:0) + Osbondoyl-CoA => PA(18:1(9Z)/22:5(4Z,7Z,10Z,13Z,16Z)) + Coenzyme A; catalysed by 1-Acyl-sn-glycerol-3-phosphate acyltransferase epsilon (AGPAT5)
4. Cytidine triphosphate + PA(18:1(9Z)/22:5(4Z,7Z,10Z,13Z,16Z)) => Pyrophosphate + CDP-DG(18:1(9Z)/22:5(4Z,7Z,10Z,13Z,16Z)); catalysed by Phosphatidate cytidylyltransferase 2 (CDS2)
5. CDP-DG(18:1(9Z)/22:5(4Z,7Z,10Z,13Z,16Z)) + Glycerol 3-phosphate => PGP(18:1(9Z)/22:5(4Z,7Z,10Z,13Z,16Z)) + Cytidine monophosphate; catalysed by CDP-diacylglycerol--glycerol-3-phosphate 3-phosphatidyltransferase, mitochondrial (PGS1)

References:
PMID 16678169, PMID 21173190, PMID 22409430, PMID 16460752, PMID 24549054, PMID 7772607, PMID 14702039, PMID 17974005